Cardiolipin Biosynthesis CL(12:0/13:0/16:0/a-17:0) (SMP0263937)

Organism: Mus musculus
Category: Metabolite Pathway / Metabolic

Description:
Cardiolipin (CL) is an important component of the inner mitochondrial membrane where it constitutes about 20% of the total lipid composition. It is essential for the optimal function of numerous enzymes that are involved in mitochondrial energy metabolism (Wikipedia). Cardiolipin biosynthesis occurs mainly in the mitochondria, but there also exists an alternative synthesis route for CDP-diacylglycerol that takes place in the endoplasmic reticulum. This second route may supplement this pathway. All membrane-localized enzymes are coloured dark green in the image. First, dihydroxyacetone phosphate (or glycerone phosphate) from glycolysis is used by the cytosolic enzyme glycerol-3-phosphate dehydrogenase [NAD(+)] to synthesize sn-glycerol 3-phosphate. Second, the mitochondrial outer membrane enzyme glycerol-3-phosphate acyltransferase esterifies an acyl-group to the sn-1 position of sn-glycerol 3-phosphate to form 1-acyl-sn-glycerol 3-phosphate (lysophosphatidic acid or LPA). Third, the enzyme 1-acyl-sn-glycerol-3-phosphate acyltransferase converts LPA into phosphatidic acid (PA or 1,2-diacyl-sn-glycerol 3-phosphate) by esterifying an acyl-group to the sn-2 position of the glycerol backbone. PA is then transferred to the inner mitochondrial membrane to continue cardiolipin synthesis. Fourth, magnesium-dependent phosphatidate cytidylyltransferase catalyzes the conversion of PA into CDP-diacylglycerol. Fifth, CDP-diacylglycerol--glycerol-3-phosphate 3-phosphatidyltransferase synthesizes phosphatidylglycerophosphate (PGP). Sixth, phosphatidylglycerophosphatase and protein-tyrosine phosphatase dephosphorylates PGP to form phosphatidylglycerol (PG). Last, cardiolipin synthase catalyzes the synthesis of cardiolipin by transferring a phosphatidyl group from a second CDP-diacylglycerol to PG. It requires a divalent metal cation cofactor.

Proteins:
Glycerol-3-phosphate dehydrogenase [NAD(+)], cytoplasmic (Gpd1, P13707); Glycerol-3-phosphate dehydrogenase [NAD(+)], cytoplasmic (Gpd1, Q5DTS5); 1-Acyl-sn-glycerol-3-phosphate acyltransferase epsilon (Agpat5, Q9D1E8); 1-acyl-sn-glycerol-3-phosphate acyltransferase epsilon (Agpat5, Q8CGN6); Phosphatidate cytidylyltransferase 2 (Cds2, Q99L43); Phosphatidate cytidylyltransferase 2 (Cds2, Q6NSU1); CDP-diacylglycerol--glycerol-3-phosphate 3-phosphatidyltransferase, mitochondrial (Pgs1, Q8BHF7); CDP-diacylglycerol--glycerol-3-phosphate 3-phosphatidyltransferase, mitochondrial (Pgs1, Q8R4R7); Phosphatidylglycerophosphatase and protein-tyrosine phosphatase 1 (Ptpmt1, Q66GT5); Phosphatidylglycerophosphatase and protein-tyrosine phosphatase 1 (Ptpmt1, Q9D622); Glycerol-3-phosphate acyltransferase; Cardiolipin synthase

Genes in the diagram:
Gpam, Crls1

Metabolites:
Coenzyme A; Cytidine monophosphate; Cytidine triphosphate; Dihydroxyacetone phosphate; Glycerol 3-phosphate; Hydrogen Ion; Lauroyl-CoA; LysoPA(12:0/0:0); NAD; NADH; PG(16:0/16:0); Phosphate; Pyrophosphate; Tridecanoyl-CoA; Water

Reactions among these elements:
1. Dihydroxyacetone phosphate + NADH => Glycerol 3-phosphate + NAD; catalysed by Glycerol-3-phosphate dehydrogenase [NAD(+)], cytoplasmic (Gpd1)
2. Lauroyl-CoA + Glycerol 3-phosphate => Coenzyme A + LysoPA(12:0/0:0); catalysed by Glycerol-3-phosphate acyltransferase (Gpam), glycerol-3-phosphate acyltransferase

References:
PMID 3027100, PMID 3755721, PMID 3015943, PMID 1721057, PMID 16682971, PMID 16141072